Path2Models BMID000000140304: Benzoxazinoid biosynthesis
Organism: Granulibacter bethesdensis (strain ATCC BAA-1260 / CGDNIH1)
1 reaction and 3 genes.
The model assigns no subsystems; reactions are grouped by the KEGG pathway of their KEGG reaction, so a group may be only a fragment of its pathway. Arrows are two-way because the pipeline did not curate directions.

reaction | equation | compartment | EC | gene rule | PMID
MNXR5141_i: (1S,2R)-1-C-(indol-3-yl)glycerol 3-phosphate D-glyceraldehyde-3-phosphate-lyase | indole + D-glyceraldehyde 3-phosphate <-> (1S,2R)-1-C-(indol-3-yl)glycerol 3-phosphate(2-) | intracellular | 4.1.2.8, 4.2.1.20 | GbCGDNIH1_2014 or MetaCyc_GHON_2063_MONOMER or MetaCyc_GHON_2064_MONOMER | -